Pathway: Metabolic pathways - Nitrospina watsonii (part 3 of 5)
KEGG pathway nwt01100
Organism: Nitrospina watsonii (Prokaryotes > Bacteria > Nitrospinota > Nitrospina)
The steps and any description are KEGG's general ones. This genome's genes are matched to them by orthology.

## Thiamine biosynthesis, prokaryotes, AIR (+ DXP/tyrosine) => TMP/TPP (module M00127, partly present)
7. 4-Amino-2-methyl-5-(phosphooxymethyl)pyrimidine <=> 4-Amino-5-hydroxymethyl-2-methylpyrimidine diphosphate. ATP + 4-Amino-2-methyl-5-(phosphooxymethyl)pyrimidine <=> ADP + 4-Amino-5-hydroxymethyl-2-methylpyrimidine diphosphate (R04509, EC 2.7.4.7). Catalysed by hydroxymethylpyrimidine/phosphomethylpyrimidine kinase: NSPWAT_1419.
8. 4-Amino-5-hydroxymethyl-2-methylpyrimidine diphosphate + 2-(2-Carboxy-4-methylthiazol-5-yl)ethyl phosphate <=> Thiamin monophosphate. 4-Amino-5-hydroxymethyl-2-methylpyrimidine diphosphate + 2-(2-Carboxy-4-methylthiazol-5-yl)ethyl phosphate <=> Thiamin monophosphate + Diphosphate + CO2 (R10712, EC 2.5.1.3). Catalysed by thiamine-phosphate pyrophosphorylase: thiE (NSPWAT_2766).
9. Thiamin monophosphate <=> Thiamin diphosphate. ATP + Thiamin monophosphate <=> ADP + Thiamin diphosphate (R00617, EC 2.7.4.16). Catalysed by thiamine-monophosphate kinase: thiL (NSPWAT_1686).

## Cobalamin biosynthesis, cobyrinate a,c-diamide => cobalamin (module M00122, partly present)
1. Cob(II)yrinate a,c diamide <=> Adenosyl cobyrinate a,c diamide. 2 ATP + 2 Cob(II)yrinate a,c diamide + [Reduced NADPH---hemoprotein reductase] <=> 2 Triphosphate + 2 Adenosyl cobyrinate a,c diamide + [Oxidized NADPH---hemoprotein reductase] (R12184, EC 2.5.1.17). Catalysed by cob(I)alamin adenosyltransferase: yvqK (NSPWAT_1455); cob(I)alamin adenosyltransferase: cobO (NSPWAT_2488).
2. Adenosyl cobyrinate a,c diamide <=> Adenosyl cobyrinate hexaamide. Adenosyl cobyrinate a,c diamide + 4 L-Glutamine + 4 ATP + 4 H2O <=> Adenosyl cobyrinate hexaamide + 4 L-Glutamate + 4 Orthophosphate + 4 ADP (R05225, EC 6.3.5.10). Catalysed by adenosylcobyric acid synthase: cobQ (NSPWAT_1724).
3. Adenosyl cobyrinate hexaamide <=> Adenosyl cobinamide. ATP + Adenosyl cobyrinate hexaamide + (R)-1-Aminopropan-2-ol <=> ADP + Orthophosphate + Adenosyl cobinamide (R07302, EC 6.3.1.10). Catalysed by adenosylcobinamide-phosphate synthase: cobD (NSPWAT_2483).
4. Adenosyl cobinamide <=> Adenosyl cobinamide phosphate. Reaction R05221 or R06558. No gene is listed for this step.
- Alternative to steps 3-4: Adenosyl cobyrinate hexaamide <=> Adenosyl cobinamide phosphate. Adenosyl cobyrinate hexaamide + D-1-Aminopropan-2-ol O-phosphate + ATP <=> Adenosyl cobinamide phosphate + ADP + Orthophosphate (R06529, EC 6.3.1.10). Catalysed by adenosylcobinamide-phosphate synthase: cobD.
5. Adenosyl cobinamide phosphate <=> Adenosine-GDP-cobinamide. Reaction R05222. No gene is listed for this step.
6. New starting compound: Dimethylbenzimidazole <=> N1-(5-Phospho-alpha-D-ribosyl)-5,6-dimethylbenzimidazole. Nicotinate D-ribonucleotide + Dimethylbenzimidazole <=> Nicotinate + N1-(5-Phospho-alpha-D-ribosyl)-5,6-dimethylbenzimidazole + H+ (R04148, EC 2.4.2.21). Catalysed by nicotinate-nucleotide--dimethylbenzimidazole phosphoribosyltransferase: cobT (NSPWAT_2489).
7. N1-(5-Phospho-alpha-D-ribosyl)-5,6-dimethylbenzimidazole <=> alpha-Ribazole. Reaction R04594. No gene is listed for this step.
8. Adenosine-GDP-cobinamide + alpha-Ribazole <=> Cobamide coenzyme. Reaction R05223. No gene is listed for this step.

## C5 isoprenoid biosynthesis, non-mevalonate pathway (module M00096, partly present)
1. D-Glyceraldehyde 3-phosphate + Pyruvate <=> 1-Deoxy-D-xylulose 5-phosphate. Pyruvate + D-Glyceraldehyde 3-phosphate <=> 1-Deoxy-D-xylulose 5-phosphate + CO2 (R05636, EC 2.2.1.7). Catalysed by 1-deoxy-D-xylulose-5-phosphate synthase: dxs (NSPWAT_0995).
2. 1-Deoxy-D-xylulose 5-phosphate <=> 2-C-Methyl-D-erythritol 4-phosphate. 2-C-Methyl-D-erythritol 4-phosphate + NADP+ <=> 1-Deoxy-D-xylulose 5-phosphate + NADPH + H+ (R05688, EC 1.1.1.267). Catalysed by 1-deoxy-D-xylulose-5-phosphate reductoisomerase: dxr (NSPWAT_0082).
3. 2-C-Methyl-D-erythritol 4-phosphate <=> 4-(Cytidine 5'-diphospho)-2-C-methyl-D-erythritol. 2-C-Methyl-D-erythritol 4-phosphate + CTP <=> 4-(Cytidine 5'-diphospho)-2-C-methyl-D-erythritol + Diphosphate (R05633, EC 2.7.7.60). Catalysed by 2-C-methyl-D-erythritol 4-phosphate cytidylyltransferase: ispD (NSPWAT_2308).
4. 4-(Cytidine 5'-diphospho)-2-C-methyl-D-erythritol <=> 2-Phospho-4-(cytidine 5'-diphospho)-2-C-methyl-D-erythritol. 4-(Cytidine 5'-diphospho)-2-C-methyl-D-erythritol + ATP <=> 2-Phospho-4-(cytidine 5'-diphospho)-2-C-methyl-D-erythritol + ADP (R05634, EC 2.7.1.148). Catalysed by 4-diphosphocytidyl-2-C-methyl-D-erythritol kinase: ispE (NSPWAT_2747).
5. 2-Phospho-4-(cytidine 5'-diphospho)-2-C-methyl-D-erythritol <=> 2-C-Methyl-D-erythritol 2,4-cyclodiphosphate. 2-Phospho-4-(cytidine 5'-diphospho)-2-C-methyl-D-erythritol <=> 2-C-Methyl-D-erythritol 2,4-cyclodiphosphate + CMP (R05637, EC 4.6.1.12). Catalysed by 2-C-methyl-D-erythritol 2,4-cyclodiphosphate synthase: ispF (NSPWAT_0081).
6. 2-C-Methyl-D-erythritol 2,4-cyclodiphosphate <=> 1-Hydroxy-2-methyl-2-butenyl 4-diphosphate. Reaction R08689 or R10859. No gene is listed for this step.
7. 1-Hydroxy-2-methyl-2-butenyl 4-diphosphate <=> Isopentenyl diphosphate. Reaction R05884. No gene is listed for this step.
8. Isopentenyl diphosphate <=> Dimethylallyl diphosphate. Reaction R01123. No gene is listed for this step.

## Shikimate pathway, phosphoenolpyruvate + erythrose-4P => chorismate (module M00022, partly present)
1. Phosphoenolpyruvate + D-Erythrose 4-phosphate <=> 2-Dehydro-3-deoxy-D-arabino-heptonate 7-phosphate. Phosphoenolpyruvate + D-Erythrose 4-phosphate + H2O <=> 2-Dehydro-3-deoxy-D-arabino-heptonate 7-phosphate + Orthophosphate (R01826, EC 2.5.1.54). Catalysed by 3-deoxy-7-phosphoheptulonate synthase: aroF (NSPWAT_0472).
2. 2-Dehydro-3-deoxy-D-arabino-heptonate 7-phosphate <=> 3-Dehydroquinate. 2-Dehydro-3-deoxy-D-arabino-heptonate 7-phosphate <=> 3-Dehydroquinate + Orthophosphate (R03083, EC 4.2.3.4). Catalysed by 3-dehydroquinate synthase: aroB (NSPWAT_2685).
3. 3-Dehydroquinate <=> 3-Dehydroshikimate. Reaction R03084. No gene is listed for this step.
4. 3-Dehydroshikimate <=> Shikimate. Reaction R02413. No gene is listed for this step.
5. Shikimate <=> Shikimate 3-phosphate. Reaction R02412. No gene is listed for this step.
6. Shikimate 3-phosphate <=> 5-O-(1-Carboxyvinyl)-3-phosphoshikimate. Phosphoenolpyruvate + Shikimate 3-phosphate <=> Orthophosphate + 5-O-(1-Carboxyvinyl)-3-phosphoshikimate (R03460, EC 2.5.1.19). Catalysed by 3-phosphoshikimate 1-carboxyvinyltransferase: aroA (NSPWAT_2350).
7. 5-O-(1-Carboxyvinyl)-3-phosphoshikimate <=> Chorismate. 5-O-(1-Carboxyvinyl)-3-phosphoshikimate <=> Chorismate + Orthophosphate (R01714, EC 4.2.3.5). Catalysed by chorismate synthase: aroC (NSPWAT_2782).

## Tryptophan biosynthesis, chorismate => tryptophan (module M00023, partly present)
1. Chorismate <=> Anthranilate. Chorismate + Ammonia <=> Anthranilate + Pyruvate + H2O (R00985, EC 4.1.3.27). Catalysed by anthranilate synthase component I: trpE (NSPWAT_1323); anthranilate synthase component II: pabA (NSPWAT_1324). Alternatively: Chorismate + L-Glutamine <=> Anthranilate + Pyruvate + L-Glutamate (R00986, EC 4.1.3.27). Catalysed by anthranilate synthase component I: trpE; anthranilate synthase component II: pabA.
2. Anthranilate <=> N-(5-Phospho-D-ribosyl)anthranilate. N-(5-Phospho-D-ribosyl)anthranilate + Diphosphate <=> Anthranilate + 5-Phospho-alpha-D-ribose 1-diphosphate (R01073, EC 2.4.2.18). Catalysed by anthranilate phosphoribosyltransferase: trpD (NSPWAT_1325).
3. N-(5-Phospho-D-ribosyl)anthranilate <=> 1-(2-Carboxyphenylamino)-1-deoxy-D-ribulose 5-phosphate. Reaction R03509. No gene is listed for this step.
4. 1-(2-Carboxyphenylamino)-1-deoxy-D-ribulose 5-phosphate <=> Indoleglycerol phosphate. Reaction R03508. No gene is listed for this step.
5. Indoleglycerol phosphate <=> L-Tryptophan. L-Serine + Indoleglycerol phosphate <=> L-Tryptophan + D-Glyceraldehyde 3-phosphate + H2O (R02722, EC 4.2.1.20). Catalysed by tryptophan synthase alpha chain: trpA (NSPWAT_1329); tryptophan synthase beta chain: trpB (NSPWAT_1328).

## ADP-LDmanHep biosynthesis, sedoheptulose-7P => ADP-LDmanHep (module M00064, partly present)
1. Sedoheptulose 7-phosphate <=> D-glycero-beta-D-manno-Heptose 7-phosphate (R05645, EC 5.3.1.28). Catalysed by D-sedoheptulose 7-phosphate isomerase: gmhA (NSPWAT_0304).
2. D-glycero-beta-D-manno-Heptose 7-phosphate <=> D-glycero-beta-D-manno-Heptose 1,7-bisphosphate. ATP + D-glycero-beta-D-manno-Heptose 7-phosphate <=> ADP + D-glycero-beta-D-manno-Heptose 1,7-bisphosphate (R05646, EC 2.7.1.167). Catalysed by D-beta-D-heptose 7-phosphate kinase / D-beta-D-heptose 1-phosphate adenosyltransferase: hldE (NSPWAT_0303).
3. D-glycero-beta-D-manno-Heptose 1,7-bisphosphate <=> D-glycero-beta-D-manno-Heptose 1-phosphate. Reaction R05647. No gene is listed for this step.
4. D-glycero-beta-D-manno-Heptose 1-phosphate <=> ADP-D-glycero-beta-D-manno-heptose. ATP + D-glycero-beta-D-manno-Heptose 1-phosphate <=> Diphosphate + ADP-D-glycero-beta-D-manno-heptose (R05644, EC 2.7.7.70). Catalysed by D-beta-D-heptose 7-phosphate kinase / D-beta-D-heptose 1-phosphate adenosyltransferase: hldE.
5. ADP-D-glycero-beta-D-manno-heptose <=> ADP-L-glycero-beta-D-manno-heptose (R05176, EC 5.1.3.20). Catalysed by ADP-L-glycero-D-manno-heptose 6-epimerase: hldD (NSPWAT_0311).

## NAD biosynthesis, aspartate => quinolinate => NAD (module M00115, partly present)
1. L-Aspartate <=> Iminoaspartate. L-Aspartate + Oxygen <=> Iminoaspartate + Hydrogen peroxide (R00481, EC 1.4.3.16). Catalysed by L-aspartate oxidase: nadB (NSPWAT_2672).
2. Iminoaspartate <=> Quinolinate. Quinolinate + 2 H2O + Orthophosphate <=> Iminoaspartate + Glycerone phosphate (R04292, EC 2.5.1.72). Catalysed by quinolinate synthase: nadA (NSPWAT_2801).
3. Quinolinate <=> Nicotinate D-ribonucleotide. Nicotinate D-ribonucleotide + Diphosphate + CO2 <=> Quinolinate + 5-Phospho-alpha-D-ribose 1-diphosphate (R03348, EC 2.4.2.19). Catalysed by nicotinate-nucleotide pyrophosphorylase (carboxylating): nadC (NSPWAT_1492).
4. Nicotinate D-ribonucleotide <=> Deamino-NAD+. Reaction R03005. No gene is listed for this step.
5. Deamino-NAD+ <=> NAD+. ATP + Deamino-NAD+ + L-Glutamine + H2O <=> AMP + Diphosphate + NAD+ + L-Glutamate (R00257, EC 6.3.5.1). Catalysed by NAD+ synthase (glutamine-hydrolysing): nadE (NSPWAT_0632).

## Pantothenate biosynthesis, valine/L-aspartate => pantothenate (module M00119, partly present)
1. L-Valine <=> 3-Methyl-2-oxobutanoic acid. Reaction R01214 (ilvE, NSPWAT_1466), as in step 5 of module M00019.
2. 3-Methyl-2-oxobutanoic acid <=> 2-Dehydropantoate. 5,10-Methylenetetrahydrofolate + 3-Methyl-2-oxobutanoic acid + H2O <=> Tetrahydrofolate + 2-Dehydropantoate (R01226, EC 2.1.2.11). Catalysed by 3-methyl-2-oxobutanoate hydroxymethyltransferase: panB (NSPWAT_1863).
3. 2-Dehydropantoate <=> (R)-Pantoate. Reaction R02472. No gene is listed for this step.
4. New starting compound: L-Aspartate <=> beta-Alanine. L-Aspartate <=> beta-Alanine + CO2 (R00489, EC 4.1.1.11). Catalysed by aspartate 1-decarboxylase: panD (NSPWAT_1865).
5. (R)-Pantoate + beta-Alanine <=> Pantothenate. ATP + (R)-Pantoate + beta-Alanine <=> AMP + Diphosphate + Pantothenate (R02473, EC 6.3.2.1). Catalysed by pantoate--beta-alanine ligase: panC (NSPWAT_1864).

## Biotin biosynthesis, pimeloyl-ACP/CoA => biotin (module M00123, partly present)
1. Pimeloyl-[acyl-carrier protein] <=> 8-Amino-7-oxononanoate. Pimeloyl-[acyl-carrier protein] + L-Alanine <=> 8-Amino-7-oxononanoate + Acyl-carrier protein + CO2 (R10124, EC 2.3.1.47). Catalysed by 8-amino-7-oxononanoate synthase: bioF (NSPWAT_1463).
2. New starting compound: Pimeloyl-CoA <=> 8-Amino-7-oxononanoate. Pimeloyl-CoA + L-Alanine <=> 8-Amino-7-oxononanoate + CoA + CO2 (R03210, EC 2.3.1.47). Catalysed by 8-amino-7-oxononanoate synthase: bioF.
3. 8-Amino-7-oxononanoate <=> 7,8-Diaminononanoate. S-Adenosyl-L-methionine + 8-Amino-7-oxononanoate <=> S-Adenosyl-4-methylthio-2-oxobutanoate + 7,8-Diaminononanoate (R03231, EC 2.6.1.62). Catalysed by adenosylmethionine---8-amino-7-oxononanoate aminotransferase: bioA (NSPWAT_1049).
4. 7,8-Diaminononanoate <=> Dethiobiotin. Reaction R03182. No gene is listed for this step.
5. Dethiobiotin <=> Biotin. Dethiobiotin + Sulfur donor + 2 S-Adenosyl-L-methionine + 2 e- + 2 H+ <=> Biotin + 2 L-Methionine + 2 5'-Deoxyadenosine (R01078, EC 2.8.1.6). Catalysed by biotin synthase: bioB (NSPWAT_2352).

## Fatty acid biosynthesis, initiation (module M00082, partly present)
1. Acetyl-CoA <=> Malonyl-CoA. ATP + Acetyl-CoA + HCO3- <=> ADP + Orthophosphate + Malonyl-CoA (R00742, EC 6.4.1.2). Catalysed by acetyl-CoA carboxylase carboxyl transferase subunit alpha: accA (NSPWAT_0947); acetyl-CoA carboxylase carboxyl transferase subunit beta: accD (NSPWAT_1283).
2. Malonyl-CoA <=> Malonyl-[acyl-carrier protein]. Malonyl-CoA + Acyl-carrier protein <=> CoA + Malonyl-[acyl-carrier protein] (R01626, EC 2.3.1.39). Catalysed by [acyl-carrier-protein] S-malonyltransferase: fabD (NSPWAT_1397).
3. From the substrate of step 1: Acetyl-CoA <=> Acetyl-[acyl-carrier protein]. Reaction R01624. No gene is listed for this step.
4. Acetyl-[acyl-carrier protein] + Malonyl-[acyl-carrier protein] <=> Acetoacetyl-[acp]. Acetyl-[acyl-carrier protein] + Malonyl-[acyl-carrier protein] <=> Acetoacetyl-[acp] + CO2 + Acyl-carrier protein (R04355, EC 2.3.1.179). Catalysed by 3-oxoacyl-[acyl-carrier-protein] synthase II: fabF.
- Alternative to steps 3-4: Acetyl-CoA + Malonyl-[acyl-carrier protein] <=> Acetoacetyl-[acp]. Acetyl-CoA + Malonyl-[acyl-carrier protein] <=> Acetoacetyl-[acp] + CoA + CO2 (R10707, EC 2.3.1.180). Catalysed by 3-oxoacyl-[acyl-carrier-protein] synthase III: fabH (NSPWAT_1396).

## C10-C20 isoprenoid biosynthesis, bacteria (module M00364, partly present)
1. Dimethylallyl diphosphate + Isopentenyl diphosphate <=> Geranyl diphosphate. Dimethylallyl diphosphate + Isopentenyl diphosphate <=> Diphosphate + Geranyl diphosphate (R01658, EC 2.5.1.1). Catalysed by geranylgeranyl diphosphate synthase, type II: ispA (NSPWAT_0994).
2. Geranyl diphosphate + Isopentenyl diphosphate <=> trans,trans-Farnesyl diphosphate. Geranyl diphosphate + Isopentenyl diphosphate <=> Diphosphate + trans,trans-Farnesyl diphosphate (R02003, EC 2.5.1.10). Catalysed by geranylgeranyl diphosphate synthase, type II: ispA.
3. trans,trans-Farnesyl diphosphate + Isopentenyl diphosphate <=> Geranylgeranyl diphosphate. trans,trans-Farnesyl diphosphate + Isopentenyl diphosphate <=> Diphosphate + Geranylgeranyl diphosphate (R02061, EC 2.5.1.29). Catalysed by geranylgeranyl diphosphate synthase, type II: ispA.

## Methionine degradation (module M00035, partly present)
1. L-Methionine <=> S-Adenosyl-L-methionine. Orthophosphate + Diphosphate + S-Adenosyl-L-methionine <=> ATP + L-Methionine + H2O (R00177, EC 2.5.1.6). Catalysed by S-adenosylmethionine synthetase: metK (NSPWAT_1619).
2. S-Adenosyl-L-methionine <=> S-Adenosyl-L-homocysteine. S-Adenosyl-L-methionine + DNA cytosine <=> S-Adenosyl-L-homocysteine + 5-Methylcytosine in DNA (R04858, EC 2.1.1.37). Catalysed by DNA (cytosine-5)-methyltransferase 1: NSPWAT_2079.
3. S-Adenosyl-L-homocysteine <=> L-Homocysteine. S-Adenosyl-L-homocysteine + H2O <=> Adenosine + L-Homocysteine (R00192, EC 3.13.2.1). Catalysed by adenosylhomocysteinase: ahcY (NSPWAT_1577).
4. L-Serine + L-Homocysteine <=> L-Cystathionine. Reaction R01290. No gene is listed for this step.

## CMP-KDO biosynthesis, ribulose-5P => CMP-KDO (module M00063, partly present)
1. D-Ribulose 5-phosphate <=> D-Arabinose 5-phosphate. D-Arabinose 5-phosphate <=> D-Ribulose 5-phosphate (R01530, EC 5.3.1.13). Catalysed by arabinose-5-phosphate isomerase: kdsD (NSPWAT_1812).
2. D-Arabinose 5-phosphate <=> 3-Deoxy-D-manno-octulosonate 8-phosphate. 3-Deoxy-D-manno-octulosonate 8-phosphate + Orthophosphate <=> Phosphoenolpyruvate + D-Arabinose 5-phosphate + H2O (R03254, EC 2.5.1.55). Catalysed by 2-dehydro-3-deoxyphosphooctonate aldolase (KDO 8-P synthase): kdsA (NSPWAT_0901).
3. 3-Deoxy-D-manno-octulosonate 8-phosphate <=> 3-Deoxy-D-manno-octulosonate. Reaction R03350. No gene is listed for this step.
4. 3-Deoxy-D-manno-octulosonate <=> CMP-3-deoxy-D-manno-octulosonate. CTP + 3-Deoxy-D-manno-octulosonate <=> Diphosphate + CMP-3-deoxy-D-manno-octulosonate (R03351, EC 2.7.7.38). Catalysed by 3-deoxy-manno-octulosonate cytidylyltransferase (CMP-KDO synthetase): kdsB (NSPWAT_1636).

## Histidine degradation, histidine => N-formiminoglutamate => glutamate (module M00045, partly present)
1. L-Histidine <=> Urocanate. L-Histidine <=> Urocanate + Ammonia (R01168, EC 4.3.1.3). Catalysed by histidine ammonia-lyase: hutH (NSPWAT_0561).
2. Urocanate <=> 4-Imidazolone-5-propanoate. 4-Imidazolone-5-propanoate <=> Urocanate + H2O (R02914, EC 4.2.1.49). Catalysed by urocanate hydratase: hutU (NSPWAT_2156).
3. 4-Imidazolone-5-propanoate <=> N-Formimino-L-glutamate. 4-Imidazolone-5-propanoate + H2O <=> N-Formimino-L-glutamate (R02288, EC 3.5.2.7). Catalysed by imidazolonepropionase: hutI (NSPWAT_2155).
4. N-Formimino-L-glutamate <=> N-Formyl-L-glutamate. Reaction R02286. No gene is listed for this step.
5. N-Formyl-L-glutamate <=> L-Glutamate. Reaction R00525. No gene is listed for this step.

## Isoleucine biosynthesis, pyruvate => 2-oxobutanoate (module M00535, partly present)
1. Pyruvate <=> (R)-2-Methylmalate. Reaction R07399. No gene is listed for this step.
2. (R)-2-Methylmalate <=> 2-Methylmaleate. (R)-2-Methylmalate <=> 2-Methylmaleate + H2O (R03896, EC 4.2.1.35). Catalysed by 3-isopropylmalate/(R)-2-methylmalate dehydratase large subunit: leuC; 3-isopropylmalate/(R)-2-methylmalate dehydratase small subunit: leuD.
3. 2-Methylmaleate <=> D-erythro-3-Methylmalate. 2-Methylmaleate + H2O <=> D-erythro-3-Methylmalate (R03898, EC 4.2.1.35). Catalysed by 3-isopropylmalate/(R)-2-methylmalate dehydratase large subunit: leuC; 3-isopropylmalate/(R)-2-methylmalate dehydratase small subunit: leuD.
4. D-erythro-3-Methylmalate <=> 2-Oxobutanoate. 2-Oxobutanoate + CO2 + NADH + H+ <=> D-erythro-3-Methylmalate + NAD+ (R00994, EC 1.1.1.85). Catalysed by 3-isopropylmalate dehydrogenase: leuB.

## Menaquinone biosynthesis, modified futalosine pathway (module M00931, partly present)
1. Chorismate <=> 3-[(1-Carboxyvinyl)oxy]benzoate. Chorismate <=> 3-[(1-Carboxyvinyl)oxy]benzoate + H2O (R10666, EC 4.2.1.151). Catalysed by chorismate dehydratase: mqnA (NSPWAT_2742).
2. 3-[(1-Carboxyvinyl)oxy]benzoate <=> 6-Amino-6-deoxyfutalosine. S-Adenosyl-L-methionine + 3-[(1-Carboxyvinyl)oxy]benzoate + H2O <=> 6-Amino-6-deoxyfutalosine + L-Methionine + HCO3- (R10667, EC 2.5.1.120). Catalysed by aminodeoxyfutalosine synthase: mqnE (NSPWAT_1821).
3. 6-Amino-6-deoxyfutalosine <=> Dehypoxanthine futalosine. Reaction R10668. No gene is listed for this step.
4. Dehypoxanthine futalosine <=> Cyclic dehypoxanthine futalosine. Dehypoxanthine futalosine + S-Adenosyl-L-methionine <=> Cyclic dehypoxanthine futalosine + 5'-Deoxyadenosine + L-Methionine (R08588, EC 1.21.98.1). Catalysed by cyclic dehypoxanthinyl futalosine synthase: mqnC (NSPWAT_0384).
5. Cyclic dehypoxanthine futalosine <=> 1,4-Dihydroxy-6-naphthoate. Reaction R08589. No gene is listed for this step.

## Proline metabolism (module M00972, partly present)
1. L-Ornithine <=> L-Glutamate 5-semialdehyde. L-Ornithine + 2-Oxoglutarate <=> L-Glutamate 5-semialdehyde + L-Glutamate (R00667, EC 2.6.1.13). Catalysed by ornithine--oxo-acid transaminase: rocD (NSPWAT_1280).
2. L-Glutamate 5-semialdehyde <=> (S)-1-Pyrroline-5-carboxylate. L-Glutamate 5-semialdehyde <=> (S)-1-Pyrroline-5-carboxylate + H2O (R03314). Non-enzymatic.
3. (S)-1-Pyrroline-5-carboxylate <=> L-Proline. L-Proline + NAD+ <=> (S)-1-Pyrroline-5-carboxylate + NADH + H+ (R01248, EC 1.5.1.2). Catalysed by pyrroline-5-carboxylate reductase: proC. Alternatively: Reaction R01251 (proC), as in step 4 of module M00015.
4. L-Proline <=> (S)-1-Pyrroline-5-carboxylate. Reaction R01253. No gene is listed for this step.

## Thiamine salvage pathway, HMP/HET => TMP (module M00899, partly present)
1. 5-(2-Hydroxyethyl)-4-methylthiazole <=> 4-Methyl-5-(2-phosphooxyethyl)thiazole. Reaction R04448. No gene is listed for this step.
2. New starting compound: 4-Amino-5-hydroxymethyl-2-methylpyrimidine <=> 4-Amino-2-methyl-5-(phosphooxymethyl)pyrimidine. ATP + 4-Amino-5-hydroxymethyl-2-methylpyrimidine <=> ADP + 4-Amino-2-methyl-5-(phosphooxymethyl)pyrimidine (R03471, EC 2.7.1.49). Catalysed by hydroxymethylpyrimidine/phosphomethylpyrimidine kinase: NSPWAT_1419.
3. 4-Amino-2-methyl-5-(phosphooxymethyl)pyrimidine <=> 4-Amino-5-hydroxymethyl-2-methylpyrimidine diphosphate. Reaction R04509 (NSPWAT_1419), as in step 7 of module M00127.
4. 4-Amino-5-hydroxymethyl-2-methylpyrimidine diphosphate + 4-Methyl-5-(2-phosphooxyethyl)thiazole <=> Thiamin monophosphate. 4-Amino-5-hydroxymethyl-2-methylpyrimidine diphosphate + 4-Methyl-5-(2-phosphooxyethyl)thiazole <=> Diphosphate + Thiamin monophosphate (R03223, EC 2.5.1.3). Catalysed by thiamine-phosphate pyrophosphorylase: thiE.

## Serine biosynthesis, glycerate-3P => serine (module M00020, partly present)
1. 3-Phospho-D-glycerate <=> 3-Phosphonooxypyruvate. 3-Phospho-D-glycerate + NAD+ <=> 3-Phosphonooxypyruvate + NADH + H+ (R01513, EC 1.1.1.95). Catalysed by D-3-phosphoglycerate dehydrogenase / 2-oxoglutarate reductase: serA (NSPWAT_2226).
2. 3-Phosphonooxypyruvate <=> O-Phospho-L-serine. Reaction R04173. No gene is listed for this step.
3. O-Phospho-L-serine <=> L-Serine. O-Phospho-L-serine + H2O <=> L-Serine + Orthophosphate (R00582, EC 3.1.3.3). Catalysed by phosphoserine / homoserine phosphotransferase: thrH.

## Tyrosine biosynthesis, chorismate => arogenate => tyrosine (module M00040, partly present)
1. Chorismate <=> Prephenate (R01715, EC 5.4.99.5). Catalysed by chorismate mutase / prephenate dehydratase: pheA (NSPWAT_2776).
2. Prephenate <=> L-Arogenate. Reaction R01731. No gene is listed for this step.
3. L-Arogenate <=> L-Tyrosine. L-Arogenate + NAD+ <=> L-Tyrosine + CO2 + NADH + H+ (R00732, EC 1.3.1.43). Catalysed by cyclohexadieny/prephenate dehydrogenase: NSPWAT_2777.

## Assimilatory nitrate reduction, nitrate => ammonia (module M00531, partly present)
1. Nitrate <=> Nitrite. Nitrite + Acceptor + H2O <=> Nitrate + Reduced acceptor (R00798, EC 1.7.99.-). Catalysed by nitrate reductase / nitrite oxidoreductase, alpha subunit: nxrA (NSPWAT_0743), nxrA (NSPWAT_2840); nitrate reductase / nitrite oxidoreductase, beta subunit: nxrB (NSPWAT_0744), nxrB (NSPWAT_2008), nxrB (NSPWAT_2839).
2. Nitrite <=> Ammonia. Ammonia + 2 H2O + 6 Oxidized ferredoxin <=> Nitrite + 6 Reduced ferredoxin + 6 H+ (R00790, EC 1.7.7.1). Catalysed by ferredoxin-nitrite reductase: nirA (NSPWAT_0166).

## Phosphatidylethanolamine (PE) biosynthesis, PA => PS => PE (module M00093, partly present)
1. Phosphatidate <=> CDP-diacylglycerol. Reaction R01799. No gene is listed for this step.
2. CDP-diacylglycerol <=> Phosphatidylserine. CDP-diacylglycerol + L-Serine <=> CMP + Phosphatidylserine (R01800, EC 2.7.8.8). Catalysed by CDP-diacylglycerol---serine O-phosphatidyltransferase: NSPWAT_1284.
3. Phosphatidylserine <=> Phosphatidylethanolamine. Phosphatidylserine <=> Phosphatidylethanolamine + CO2 (R02055, EC 4.1.1.65). Catalysed by phosphatidylserine decarboxylase: psd (NSPWAT_1285).

## Glycogen degradation, glycogen => glucose-6P (module M00855, partly present)
1. Starch <=> D-Glucose 1-phosphate. Starch + Orthophosphate <=> Amylose + D-Glucose 1-phosphate (R02111, EC 2.4.1.1). Catalysed by glycogen phosphorylase: glgP (NSPWAT_1607), NSPWAT_2250.
2. D-Glucose 1-phosphate <=> D-Glucose 6-phosphate (R08639, EC 5.4.2.2). Catalysed by phosphomannomutase / phosphoglucomutase: algC.

## Lipoic acid biosynthesis, plants and bacteria, octanoyl-ACP => dihydrolipoyl-E2/H (module M00881, partly present)
1. Octanoyl-[acp] <=> [Lipoyl-carrier protein E2]-N6-octanoyl-L-lysine. Reaction R12427. No gene is listed for this step.
2. [Lipoyl-carrier protein E2]-N6-octanoyl-L-lysine <=> Enzyme N6-(dihydrolipoyl)lysine. [Lipoyl-carrier protein E2]-N6-octanoyl-L-lysine + [Fe-S] cluster scaffold protein carrying a [4Fe-4S]2+ cluster + 2 S-Adenosyl-L-methionine + 2 Reduced [2Fe-2S] ferredoxin + 8 H+ <=> Enzyme N6-(dihydrolipoyl)lysine + [Fe-S] cluster scaffold protein + 2 Hydrogen sulfide + 4 Fe2+ + 2 L-Methionine + 2 5'-Deoxyadenosine + 2 Oxidized [2Fe-2S] ferredoxin (R12423, EC 2.8.1.8). Catalysed by lipoyl synthase: lipA (NSPWAT_1631).
3. From the substrate of step 1: Octanoyl-[acp] <=> [Glycine cleavage system H]-N6-octanoyl-L-lysine. Reaction R12428. No gene is listed for this step.
4. [Glycine cleavage system H]-N6-octanoyl-L-lysine <=> Dihydrolipoylprotein. [Glycine cleavage system H]-N6-octanoyl-L-lysine + [Fe-S] cluster scaffold protein carrying a [4Fe-4S]2+ cluster + 2 S-Adenosyl-L-methionine + 2 Reduced [2Fe-2S] ferredoxin + 8 H+ <=> Dihydrolipoylprotein + [Fe-S] cluster scaffold protein + 2 Hydrogen sulfide + 4 Fe2+ + 2 L-Methionine + 2 5'-Deoxyadenosine + 2 Oxidized [2Fe-2S] ferredoxin (R12424, EC 2.8.1.8). Catalysed by lipoyl synthase: lipA.

## Further reactions
- Acetoacetyl-[acp] <=> (3R)-3-Hydroxybutanoyl-[acyl-carrier protein]. (3R)-3-Hydroxybutanoyl-[acyl-carrier protein] + NADP+ <=> Acetoacetyl-[acp] + NADPH + H+ (R04533, EC 1.1.1.100). Catalysed by 3-oxoacyl-[acyl-carrier protein] reductase: fabG.
- (3R)-3-Hydroxybutanoyl-[acyl-carrier protein] <=> But-2-enoyl-[acyl-carrier protein]. (3R)-3-Hydroxybutanoyl-[acyl-carrier protein] <=> But-2-enoyl-[acyl-carrier protein] + H2O (R04428, EC 4.2.1.59). Catalysed by 3-hydroxyacyl-[acyl-carrier-protein] dehydratase: fabZ.
- Butyryl-[acp] + Malonyl-[acyl-carrier protein] <=> 3-Oxohexanoyl-[acp]. Butyryl-[acp] + Malonyl-[acyl-carrier protein] <=> 3-Oxohexanoyl-[acp] + CO2 + Acyl-carrier protein (R04952, EC 2.3.1.179). Catalysed by 3-oxoacyl-[acyl-carrier-protein] synthase II: fabF.
- 3-Oxohexanoyl-[acp] <=> (3R)-3-Hydroxyhexanoyl-[acyl-carrier protein]. (3R)-3-Hydroxyhexanoyl-[acyl-carrier protein] + NADP+ <=> 3-Oxohexanoyl-[acp] + NADPH + H+ (R04953, EC 1.1.1.100). Catalysed by 3-oxoacyl-[acyl-carrier protein] reductase: fabG.
- (3R)-3-Hydroxyhexanoyl-[acyl-carrier protein] <=> trans-Hex-2-enoyl-[acp]. (3R)-3-Hydroxyhexanoyl-[acyl-carrier protein] <=> trans-Hex-2-enoyl-[acp] + H2O (R04954, EC 4.2.1.59). Catalysed by 3-hydroxyacyl-[acyl-carrier-protein] dehydratase: fabZ.
- Hexanoyl-[acp] + Malonyl-[acyl-carrier protein] <=> 3-Oxooctanoyl-[acp]. Hexanoyl-[acp] + Malonyl-[acyl-carrier protein] <=> 3-Oxooctanoyl-[acp] + CO2 + Acyl-carrier protein (R04957, EC 2.3.1.179). Catalysed by 3-oxoacyl-[acyl-carrier-protein] synthase II: fabF.
- 3-Oxooctanoyl-[acp] <=> (3R)-3-Hydroxyoctanoyl-[acyl-carrier protein]. (3R)-3-Hydroxyoctanoyl-[acyl-carrier protein] + NADP+ <=> 3-Oxooctanoyl-[acp] + NADPH + H+ (R04536, EC 1.1.1.100). Catalysed by 3-oxoacyl-[acyl-carrier protein] reductase: fabG.
- (3R)-3-Hydroxyoctanoyl-[acyl-carrier protein] <=> trans-Oct-2-enoyl-[acp]. (3R)-3-Hydroxyoctanoyl-[acyl-carrier protein] <=> trans-Oct-2-enoyl-[acp] + H2O (R04537, EC 4.2.1.59). Catalysed by 3-hydroxyacyl-[acyl-carrier-protein] dehydratase: fabZ.
- Octanoyl-[acp] + Malonyl-[acyl-carrier protein] <=> 3-Oxodecanoyl-[acp]. Octanoyl-[acp] + Malonyl-[acyl-carrier protein] <=> 3-Oxodecanoyl-[acp] + CO2 + Acyl-carrier protein (R04960, EC 2.3.1.179). Catalysed by 3-oxoacyl-[acyl-carrier-protein] synthase II: fabF.
- 3-Oxodecanoyl-[acp] <=> (3R)-3-Hydroxydecanoyl-[acyl-carrier protein]. (3R)-3-Hydroxydecanoyl-[acyl-carrier protein] + NADP+ <=> 3-Oxodecanoyl-[acp] + NADPH (R04534, EC 1.1.1.100). Catalysed by 3-oxoacyl-[acyl-carrier protein] reductase: fabG.
- (3R)-3-Hydroxydecanoyl-[acyl-carrier protein] <=> trans-Dec-2-enoyl-[acp]. (3R)-3-Hydroxydecanoyl-[acyl-carrier protein] <=> trans-Dec-2-enoyl-[acp] + H2O (R04535, EC 4.2.1.59). Catalysed by 3-hydroxyacyl-[acyl-carrier-protein] dehydratase: fabZ.
- Decanoyl-[acp] + Malonyl-[acyl-carrier protein] <=> 3-Oxododecanoyl-[acp]. Decanoyl-[acp] + Malonyl-[acyl-carrier protein] <=> 3-Oxododecanoyl-[acp] + CO2 + Acyl-carrier protein (R04963, EC 2.3.1.179). Catalysed by 3-oxoacyl-[acyl-carrier-protein] synthase II: fabF.
